SRR9222072.asm1 (Gibbons-Lab/2021_microbiome_course_data): Transport, solvent extrusion
Organism: an organism or community that the file does not name
3 reactions and 1 gene.
The model file names no subsystems; reactions are grouped by the subsystem or pathway that their identifiers have in BiGG, VMH, KEGG or MetaCyc, so a group may be only a fragment of its pathway.

1. Chloramphenicol extrusion via ABC system
   ATP [cytosol] + Chloramphenicol [cytosol] + H2O [cytosol] -> ADP [cytosol] + Chloramphenicol [extracellular space] + H+ [cytosol] + Phosphate [cytosol]
   Genes: k79_29_18

2. Indole 3 acetic acid export  periplasm
   H+ [periplasm] + Indole 3 acetate [cytosol] -> H+ [cytosol] + Indole 3 acetate [periplasm]

3. Phenylethanol extrusiont via ABC system
   ATP [cytosol] + H2O [cytosol] + Phenylethyl alcohol [cytosol] -> ADP [cytosol] + H+ [cytosol] + Phenylethyl alcohol [extracellular space] + Phosphate [cytosol]
   Genes: k79_29_18